One subsystem of Path2Models BMID000000140806, a genome-scale metabolic model of Xanthomonas oryzae pv. oryzae (strain PXO99A): 2 reactions and 2 genes.
The model assigns no subsystems; reactions are grouped by the KEGG pathway of their KEGG reaction, so a group may be only a fragment of its pathway. Arrows are two-way because the pipeline did not curate directions.

1. Penicillin amidohydrolase, EC 3.5.1.11
   H2O + penicillin <-> 6-aminopenicillanic acid zwitterion + fatty acid anion  (intracellular)
   Genes: PXO_01150

2. Penicillin hydrolase, EC 3.5.2.6
   H2O + penicillin <-> penicilloic acid  (intracellular)
   Genes: PXO_01660

Genes: PXO_01150, PXO_01660

Subsystem: Penicillin and cephalosporin biosynthesis